SRR9205712.asm1 (Gibbons-Lab/2021_microbiome_course_data): Aromatic Compound degradation
Organism: an organism or community that the file does not name
6 reactions and 3 genes.
The model file names no subsystems; reactions are grouped by the subsystem or pathway that their identifiers have in BiGG, VMH, KEGG or MetaCyc, so a group may be only a fragment of its pathway.

reaction | equation | compartment | EC | gene rule | PMID
BCOALIG: Benzoate CoA ligase | ATP + Benzoate + CoA + 4 H+ -> AMP + Benzoyl-CoA + Diphosphate | cytosol | 6.2.1.25 | k141_51_275 | -
BSCT: Benzoylsuccinyl-CoA thiolase | CoA + 4 H+ + O-Succinylbenzoyl-CoA <-> Benzoyl-CoA + Succinyl-CoA | cytosol | - | - | -
SUCBZT1: Succinyl:benzoate CoA transferase | Benzoate + 4 H+ + Succinyl-CoA <-> Benzoyl-CoA + Succinate | cytosol | - | k141_90_94 | -
SUCBZT2: Succinyl:4-hydroxybenzoate CoA transferase | 4-Hydroxybenzoate + Succinyl-CoA <-> 4 hydroxybenoyl CoA + Succinate | cytosol | - | k141_90_94 | -
BCOALIG2: 4-hydroxybenzoate--coenzyme A ligase | 4-Hydroxybenzoate + ATP + CoA -> 4 hydroxybenoyl CoA + AMP + Diphosphate | cytosol | 6.2.1.27 | k141_51_275 | -
HMPSCD: 2-[hydroxy(phenyl)methyl]-succinyl-CoA dehydrogenase | (Hydroxymethylphenyl)succinyl-CoA + NAD+ <-> H+ + NADH + O-Succinylbenzoyl-CoA | cytosol | - | k141_90_55 | -